Biosynthesis of nucleotide sugars - Helicobacter pylori oki128
KEGG pathway hpyd01250
Organism: Helicobacter pylori oki128 (Prokaryotes > Bacteria > Campylobacterota > Helicobacter)
Projected from a reference pathway through KEGG orthologs, so not all of it need apply to this organism.
Class: Pathway map

## UDP-MurNAc biosynthesis, Fru-6P => UDP-MurNAc (module M00995, complete in this genome)
(1) D-Fructose 6-phosphate => D-Glucosamine 6-phosphate. L-Glutamine + D-Fructose 6-phosphate <=> L-Glutamate + D-Glucosamine 6-phosphate (R00768, EC 2.6.1.16). Catalysed by glutamine---fructose-6-phosphate transaminase (isomerizing): HPOKI128_06325.
(2) D-Glucosamine 6-phosphate => alpha-D-Glucosamine 1-phosphate. alpha-D-Glucosamine 1-phosphate <=> D-Glucosamine 6-phosphate (R02060, EC 5.4.2.10). Catalysed by phosphoglucosamine mutase: HPOKI128_00435.
(3) alpha-D-Glucosamine 1-phosphate => N-Acetyl-alpha-D-glucosamine 1-phosphate. Acetyl-CoA + alpha-D-Glucosamine 1-phosphate <=> CoA + N-Acetyl-alpha-D-glucosamine 1-phosphate (R05332, EC 2.3.1.157). Catalysed by bifunctional UDP-N-acetylglucosamine pyrophosphorylase / glucosamine-1-phosphate N-acetyltransferase: glmU (HPOKI128_03240).
(4) N-Acetyl-alpha-D-glucosamine 1-phosphate => UDP-N-acetyl-alpha-D-glucosamine. UTP + N-Acetyl-alpha-D-glucosamine 1-phosphate <=> Diphosphate + UDP-N-acetyl-alpha-D-glucosamine (R00416, EC 2.7.7.23). Catalysed by bifunctional UDP-N-acetylglucosamine pyrophosphorylase / glucosamine-1-phosphate N-acetyltransferase: glmU.
(5) UDP-N-acetyl-alpha-D-glucosamine => UDP-N-acetyl-3-(1-carboxyvinyl)-D-glucosamine. Phosphoenolpyruvate + UDP-N-acetyl-alpha-D-glucosamine <=> UDP-N-acetyl-3-(1-carboxyvinyl)-D-glucosamine + Orthophosphate (R00660, EC 2.5.1.7). Catalysed by UDP-N-acetylglucosamine 1-carboxyvinyltransferase: HPOKI128_03090.
(6) UDP-N-acetyl-3-(1-carboxyvinyl)-D-glucosamine => UDP-N-acetylmuramate. UDP-N-acetylmuramate + NAD+ <=> UDP-N-acetyl-3-(1-carboxyvinyl)-D-glucosamine + NADH + H+ (R03191, EC 1.3.1.98). Catalysed by UDP-N-acetylmuramate dehydrogenase: murB (HPOKI128_06925). Alternatively: UDP-N-acetylmuramate + NADP+ <=> UDP-N-acetyl-3-(1-carboxyvinyl)-D-glucosamine + NADPH + H+ (R03192, EC 1.3.1.98). Catalysed by UDP-N-acetylmuramate dehydrogenase: murB.

## CMP-Pse5Ac7Ac biosynthesis, UDP-GlcNAc => CMP-Pse5Ac7Ac (module M01007, complete in this genome)
(1) UDP-N-acetyl-alpha-D-glucosamine => UDP-2-acetamido-2,6-dideoxy-beta-L-arabino-hexos-4-ulose. UDP-N-acetyl-alpha-D-glucosamine <=> UDP-2-acetamido-2,6-dideoxy-beta-L-arabino-hexos-4-ulose + H2O (R09697, EC 4.2.1.115). Catalysed by UDP-N-acetylglucosamine 4,6-dehydratase: HPOKI128_04045.
(2) UDP-2-acetamido-2,6-dideoxy-beta-L-arabino-hexos-4-ulose => UDP-4-amino-4,6-dideoxy-N-acetyl-beta-L-altrosamine. UDP-4-amino-4,6-dideoxy-N-acetyl-beta-L-altrosamine + 2-Oxoglutarate <=> UDP-2-acetamido-2,6-dideoxy-beta-L-arabino-hexos-4-ulose + L-Glutamate (R09825, EC 2.6.1.92). Catalysed by UDP-4-amino-4,6-dideoxy-L-N-acetyl-beta-L-altrosamine transaminase: HPOKI128_05125.
(3) UDP-4-amino-4,6-dideoxy-N-acetyl-beta-L-altrosamine => UDP-2,4-bis(acetamido)-2,4,6-trideoxy-beta-L-altropyranose. UDP-4-amino-4,6-dideoxy-N-acetyl-beta-L-altrosamine + Acetyl-CoA <=> UDP-2,4-bis(acetamido)-2,4,6-trideoxy-beta-L-altropyranose + CoA (R09842, EC 2.3.1.202). Catalysed by UDP-4-amino-4,6-dideoxy-N-acetyl-beta-L-altrosamine N-acetyltransferase: HPOKI128_01750.
(4) UDP-2,4-bis(acetamido)-2,4,6-trideoxy-beta-L-altropyranose => 2,4-Bis(acetamido)-2,4,6-trideoxy-beta-L-altropyranose. UDP-2,4-bis(acetamido)-2,4,6-trideoxy-beta-L-altropyranose + H2O <=> 2,4-Bis(acetamido)-2,4,6-trideoxy-beta-L-altropyranose + UDP (R09834, EC 3.6.1.57). Catalysed by UDP-2,4-diacetamido-2,4,6-trideoxy-beta-L-altropyranose hydrolase: HPOKI128_01745.
(5) 2,4-Bis(acetamido)-2,4,6-trideoxy-beta-L-altropyranose => Pseudaminic acid. 2,4-Bis(acetamido)-2,4,6-trideoxy-beta-L-altropyranose + Phosphoenolpyruvate + H2O <=> Pseudaminic acid + Orthophosphate (R09841, EC 2.5.1.97). Catalysed by pseudaminic acid synthase: HPOKI128_00980.
(6) Pseudaminic acid => CMP-pseudaminic acid. Pseudaminic acid + CTP <=> CMP-pseudaminic acid + Diphosphate (R09843, EC 2.7.7.81). Catalysed by pseudaminic acid cytidylyltransferase: HPOKI128_01740.

## ADP-LDmanHep biosynthesis, sedoheptulose-7P => ADP-LDmanHep (module M00064, complete in this genome)
(1) Sedoheptulose 7-phosphate <=> D-glycero-beta-D-manno-Heptose 7-phosphate (R05645, EC 5.3.1.28). Catalysed by D-sedoheptulose 7-phosphate isomerase: HPOKI128_04110.
(2) D-glycero-beta-D-manno-Heptose 7-phosphate => D-glycero-beta-D-manno-Heptose 1,7-bisphosphate. ATP + D-glycero-beta-D-manno-Heptose 7-phosphate <=> ADP + D-glycero-beta-D-manno-Heptose 1,7-bisphosphate (R05646, EC 2.7.1.167). Catalysed by D-beta-D-heptose 7-phosphate kinase / D-beta-D-heptose 1-phosphate adenosyltransferase: HPOKI128_04115.
(3) D-glycero-beta-D-manno-Heptose 1,7-bisphosphate => D-glycero-beta-D-manno-Heptose 1-phosphate. D-glycero-beta-D-manno-Heptose 1,7-bisphosphate + H2O <=> D-glycero-beta-D-manno-Heptose 1-phosphate + Orthophosphate (R05647, EC 3.1.3.82). Catalysed by D-glycero-D-manno-heptose 1,7-bisphosphate phosphatase: HPOKI128_04125.
(4) D-glycero-beta-D-manno-Heptose 1-phosphate => ADP-D-glycero-beta-D-manno-heptose. ATP + D-glycero-beta-D-manno-Heptose 1-phosphate <=> Diphosphate + ADP-D-glycero-beta-D-manno-heptose (R05644, EC 2.7.7.70). Catalysed by D-beta-D-heptose 7-phosphate kinase / D-beta-D-heptose 1-phosphate adenosyltransferase: HPOKI128_04115.
(5) ADP-D-glycero-beta-D-manno-heptose <=> ADP-L-glycero-beta-D-manno-heptose (R05176, EC 5.1.3.20). Catalysed by ADP-L-glycero-D-manno-heptose 6-epimerase: HPOKI128_04120.

## CMP-KDO biosynthesis, ribulose-5P => CMP-KDO (module M00063, complete in this genome)
(1) D-Ribulose 5-phosphate => D-Arabinose 5-phosphate. D-Arabinose 5-phosphate <=> D-Ribulose 5-phosphate (R01530, EC 5.3.1.13). Catalysed by arabinose-5-phosphate isomerase: HPOKI128_06875.
(2) D-Arabinose 5-phosphate => 3-Deoxy-D-manno-octulosonate 8-phosphate. 3-Deoxy-D-manno-octulosonate 8-phosphate + Orthophosphate <=> Phosphoenolpyruvate + D-Arabinose 5-phosphate + H2O (R03254, EC 2.5.1.55). Catalysed by 2-dehydro-3-deoxyphosphooctonate aldolase (KDO 8-P synthase): HPOKI128_07755.
(3) 3-Deoxy-D-manno-octulosonate 8-phosphate => 3-Deoxy-D-manno-octulosonate. 3-Deoxy-D-manno-octulosonate 8-phosphate + H2O <=> 3-Deoxy-D-manno-octulosonate + Orthophosphate (R03350, EC 3.1.3.45). Catalysed by 3-deoxy-D-manno-octulosonate 8-phosphate phosphatase (KDO 8-P phosphatase): HPOKI128_00095.
(4) 3-Deoxy-D-manno-octulosonate => CMP-3-deoxy-D-manno-octulosonate. CTP + 3-Deoxy-D-manno-octulosonate <=> Diphosphate + CMP-3-deoxy-D-manno-octulosonate (R03351, EC 2.7.7.38). Catalysed by 3-deoxy-manno-octulosonate cytidylyltransferase (CMP-KDO synthetase): HPOKI128_01265.

## UDP-Glc biosynthesis, Glc => UDP-Glc (module M00549, complete in this genome)
(1) alpha-D-Glucose => alpha-D-Glucose 6-phosphate. ATP + alpha-D-Glucose <=> ADP + alpha-D-Glucose 6-phosphate (R01786, EC 2.7.1.2). Catalysed by glucokinase: HPOKI128_05200.
(2) alpha-D-Glucose 6-phosphate => D-Glucose 1-phosphate. D-Glucose 1-phosphate <=> alpha-D-Glucose 6-phosphate (R00959, EC 5.4.2.2). Catalysed by phosphomannomutase / phosphoglucomutase: HPOKI128_07540.
(3) D-Glucose 1-phosphate => UDP-glucose. UTP + D-Glucose 1-phosphate <=> Diphosphate + UDP-glucose (R00289, EC 2.7.7.9). Catalysed by UTP--glucose-1-phosphate uridylyltransferase: HPOKI128_03080.

## GDP-L-Fuc biosynthesis, GDP-Man => GDP-L-Fuc (module M01016, complete in this genome)
(1) GDP-mannose => GDP-4-dehydro-6-deoxy-D-mannose. GDP-mannose <=> GDP-4-dehydro-6-deoxy-D-mannose + H2O (R00888, EC 4.2.1.47). Catalysed by GDPmannose 4,6-dehydratase: HPOKI128_06170.
(2) GDP-4-dehydro-6-deoxy-D-mannose => GDP-L-fucose. GDP-L-fucose + NADP+ <=> GDP-4-dehydro-6-deoxy-D-mannose + NADPH + H+ (R05692, EC 1.1.1.271). Catalysed by GDP-L-fucose synthase: HPOKI128_06175.

## GDP-DDmanHep biosynthesis, sedoheptulose-7P => GDP-DDmanHep (module M01028, partly present)
(1) Sedoheptulose 7-phosphate <=> D-glycero-alpha-D-manno-Heptose 7-phosphate (R09769, EC 5.3.1.28). Catalysed by D-sedoheptulose 7-phosphate isomerase: HPOKI128_04110.
(2) D-glycero-alpha-D-manno-Heptose 7-phosphate => D-glycero-alpha-D-manno-Heptose 1,7-bisphosphate. Reaction R09770. No gene is listed for this step.
(3) D-glycero-alpha-D-manno-Heptose 1,7-bisphosphate => D-glycero-alpha-D-manno-Heptose 1-phosphate. D-glycero-alpha-D-manno-Heptose 1,7-bisphosphate + H2O <=> D-glycero-alpha-D-manno-Heptose 1-phosphate + Orthophosphate (R09771, EC 3.1.3.83). Catalysed by D-glycero-D-manno-heptose 1,7-bisphosphate phosphatase: HPOKI128_04125.
(4) D-glycero-alpha-D-manno-Heptose 1-phosphate => GDP-D-glycero-alpha-D-manno-heptose. Reaction R09772. No gene is listed for this step.

## Further reactions
  UDP-N-acetyl-2-amino-2-deoxy-D-glucuronate => UDP-2-acetamido-2-deoxy-alpha-D-ribo-hex-3-uluronate. UDP-N-acetyl-2-amino-2-deoxy-D-glucuronate + NAD+ <=> UDP-2-acetamido-2-deoxy-alpha-D-ribo-hex-3-uluronate + NADH + H+ (R10140, EC 1.1.1.335). Catalysed by UDP-N-acetyl-2-amino-2-deoxyglucuronate dehydrogenase: HPOKI128_03220.
  D-Mannose 6-phosphate <=> D-Mannose 1-phosphate (R01818, EC 5.4.2.8). Catalysed by phosphomannomutase / phosphoglucomutase: HPOKI128_07540.
  UDP-glucose <=> UDP-alpha-D-galactose (R00291, EC 5.1.3.2). Catalysed by UDP-glucose 4-epimerase: HPOKI128_05155.
  alpha-D-Glucose 6-phosphate <=> D-Fructose 6-phosphate (R13199, EC 5.3.1.9). Catalysed by glucose-6-phosphate isomerase: HPOKI128_05540.

## Modules complete in this genome
  CMP-KDO biosynthesis, ribulose-5P => CMP-KDO (M00063)
  ADP-LDmanHep biosynthesis, sedoheptulose-7P => ADP-LDmanHep (M00064)
  UDP-Glc biosynthesis, Glc => UDP-Glc (M00549)
  UDP-GlcNAc biosynthesis, prokaryotes, Fru-6P => UDP-GlcNAc (M00909)
  UDP-MurNAc biosynthesis, Fru-6P => UDP-MurNAc (M00995)
  GDP-L-Fuc biosynthesis, GDP-Man => GDP-L-Fuc (M01016)
  CMP-Pse5Ac7Ac biosynthesis, UDP-GlcNAc => CMP-Pse5Ac7Ac (M01007)
